The Consensus Genome-Scale Metabolic Model of Yeast (cltorrealba/DC_dFBA_Zenteno): Exchange reaction
Organism: Saccharomyces cerevisiae S288C
274 reactions.

Boundary reactions, extracellular, leaves the system: (1->3)-beta-D-glucan; (R)-carnitine; (R)-lactate; (R)-mevalonate; (R,R)-2,3-butanediol; (S)-3-methyl-2-oxopentanoate; (S)-lactate; (S)-malate; 1-(sn-glycero-3-phospho)-1D-myo-inositol; 1-acylglycerophosphocholine; 2'-deoxyadenosine; 2'-deoxyguanosine; 2'-deoxyinosine; 2'-deoxyuridine; 2-isopropylmalate; 2-methylbutanal; 2-methylbutanol; 2-methylbutyl acetate; 2-oxoglutarate; 2-phenylethanol; 3-methylbutanal; 4-aminobenzoate; 5-aminolevulinate; 5-formyltetrahydrofolic acid; 7,8-diaminononanoate; 8-amino-7-oxononanoate; 9H-xanthine; acetaldehyde; acetate; adenine; adenosine 3',5'-bismonophosphate; adenosine; allantoate; allantoin; alpha-D-glucosamine 6-phosphate; carbon dioxide; choline; citrate; cytidine; cytosine; D-arabinose; D-galactose; D-galacturonate; D-glucitol; D-mannose; D-ribose; D-xylose; decanoate; deoxycytidine; dTTP; ethanol; ethanolamine; ethyl acetate; FMN; folate; formate; fumarate; glutathione disulfide; glutathione; glycerol; glycolaldehyde; glyoxylate; guanine; guanosine; hexadecanal; hypoxanthine; indol-3-ylacetaldehyde; inosine; isoamyl acetate; isoamylol; isobutanol; isobutyl acetate; isobutyraldehyde; L-arabinitol; L-arabinose; L-glucitol; L-homoserine; L-sorbose; laurate; maltose; N,N'-diformyldityrosine; NMN; octanoate; palmitate; pectin; phenethyl acetate; phenylacetaldehyde; putrescine; pyruvate; S-adenosyl-L-methionine; S-methyl-L-methionine; sn-glycero-3-phosphocholine; spermidine; spermine; stearate; succinate; sucrose; sulphite; taurine; TDP; TMP; thymidine; tryptophol; uracil; urea; uridine; xanthosine; xylitol; butyrate; hexanoate; myristate; raffinose; melibiose; cysteamine; methanol; Ala-Gly; 3-oxalomalate(3-); 6-O-alpha-D-glucopyranosyl-D-fructofuranose; 5-dehydro-D-gluconate; D-tagatose; alpha-maltotriose; D-glucose 1-phosphate; methyl alpha-D-glucopyranoside; D-Glucosamine; glycerone; Ala-Gln; Ala-Leu; Gly-Gln; Ala-His; Gly-Asn; Ala-Glu; Gly-Met; Ala-Asp; Gly-Glu; Ala-Thr; Met-Ala; L-citrulline; 2-aminobutanoate; choline phosphate; glycerol 1-phosphate; 2-phospho-D-glyceric acid; GMP; 3-phospho-serine; O-phosphonatooxy-D-serine(2-); diphosphate; triphosphate; phosphoenolpyruvate; N(omega)-phospho-L-arginine; carbamoyl phosphate; O-phosphoethanolamine.
Boundary reactions, extracellular, leaves the system: cysteamine S-phosphate; guanosine 2'-monophosphate; glycerol 2-phosphate(2-); 3'-GMP; 2-phosphoglycolate; D-mannose 6-phosphate; 2',3'-cyclic GMP; O(4)-phospho-L-tyrosine; O-phospho-L-threonine; 3-phosphonato-D-glycerate(3-); adenosine 2'-phosphate; 3'-AMP; 2',3'-cyclic AMP; D-mannose 1-phosphate; AMP; N(alpha)-acetyl-L-methionine; L-Methionine S-oxide; 3-sulfino-L-alanine; N-acetyl-L-cysteine; L-cysteate; 2-hydroxyethane-1-sulfonate; acetoacetate; N-acetyl-L-glutamate; UMP; CMP; thymidine 5'-monophosphate; thymidine 3'-monophosphate; cytidine 2'-phosphate; uridine 2'-phosphate; 3'-UMP; 2',3'-cyclic CMP; 2',3'-cyclic UMP; ethyl hexanoate; ethyl octanoate; ethyl butanoate; hexyl acetate; ethyl decanoate; propanal; propanol; methional; methionol; (4-hydroxyphenyl)acetaldehyde; tyrosol; tyrosyl acetate; methionyl acetate; propyl acetate; ethyl propionate; hydrogen sulfide; alkanesulfonate; taurocholate; ethyl (2S)-lactate; ethyl (2R)-lactate; diethyl succinate; monoethyl succinate; ethyl benzoate; ethyl pyruvate; benzyl acetate; ethyl isobutyrate; ethyl 2-methylbutyrate; heme a.
Boundary reactions, extracellular, enters the system: (R)-pantothenate; ammonium; biotin; D-fructose; D-glucose; ergosterol; iron(2+); L-alanine; L-arginine; L-glutamate; L-glutamine; L-leucine; L-serine; L-threonine; L-tryptophan; lanosterol; myo-inositol; nicotinate; palmitoleate; phosphate; potassium; pyridoxine; riboflavin; sulphate; thiamine; zymosterol; 14-demethyllanosterol; ergosta-5,7,22,24(28)-tetraen-3beta-ol; oleate; chloride; Cu2(+); Mn(2+); Zn(2+); Mg(2+); Ca(2+).
Boundary reactions, extracellular, closed by default: trehalose; bicarbonate; episterol; fecosterol; gamma-aminobutyrate; L-glycine; L-asparagine; L-aspartate; L-cysteine; L-histidine; L-isoleucine; L-lysine; L-methionine; L-phenylalanine; L-proline; L-tyrosine; L-valine; ornithine; oxaloacetate; oxygen; turanose; D-glucose 6-phosphate; 6-phospho-D-gluconate.
Boundary reactions, extracellular, both ways: H+; sodium; H2O.
Boundary reactions, cytoplasm, leaves the system: biomass.
Boundary reactions, cytoplasm, closed by default: lipid backbone; lipid chain.